One subsystem of SRR9205572.asm1 (Gibbons-Lab/2021_microbiome_course_data), a genome-scale metabolic model of an organism or community that the file does not name: 6 reactions and 7 genes.
The model file names no subsystems; reactions are grouped by the subsystem or pathway that their identifiers have in BiGG, VMH, KEGG or MetaCyc, so a group may be only a fragment of its pathway.

1. Acyl-CoA dehydrogenase (butanoyl-CoA), EC 1.3.1.44, 1.3.1.9, 1.3.99.2
   Crotonoyl-CoA + H+ + Nicotinamide adenine dinucleotide - reduced -> Butanoyl-CoA + Nicotinamide adenine dinucleotide  (cytosol)
   Genes: k141_44_9

2. Acyl-CoA dehydrogenase (hexanoyl-CoA), EC 1.3.1.44
   H+ + Trans-Hex-2-enoyl-CoA + Nicotinamide adenine dinucleotide - reduced <-> Hexanoyl-CoA (n-C6:0CoA) + Nicotinamide adenine dinucleotide  (cytosol)
   Genes: k141_44_9

3. Acyl-CoA dehydrogenase (octanoyl-CoA), EC 1.3.99.3
   Nicotinamide adenine dinucleotide + Octanoyl-CoA (n-C8:0CoA) <-> H+ + Nicotinamide adenine dinucleotide - reduced + Trans-Oct-2-enoyl-CoA  (cytosol)
   Genes: k141_44_9

4. Fatty acid  CoA ligase  tetradecanoate
   ATP + Coenzyme A + Tetradecanoate (n-C14:0) -> AMP + Diphosphate + Tetradecanoyl-CoA (n-C14:0CoA)  (cytosol)
   Genes: k141_101_88 or k141_57_145 or k141_58_100 or k141_58_53 or k141_66_9

5. Acyl-CoA dehydrogenase (tetradecanoyl-CoA), EC 1.3.99.3
   Nicotinamide adenine dinucleotide + Tetradecanoyl-CoA (n-C14:0CoA) <-> H+ + Nicotinamide adenine dinucleotide - reduced + Trans-Tetradec-2-enoyl-CoA  (cytosol)
   Genes: k141_44_9

6. HBCH
   (S)-3-Hydroxybutanoyl-CoA + 4 H+ -> Crotonyl-CoA + H2O  (cytosol)
   Genes: k141_119_119

Genes: k141_44_9, k141_101_88, k141_57_145, k141_58_100, k141_58_53, k141_66_9, k141_119_119

Subsystem: Fatty Acid Degradation